Path2Models BMID000000142182: Starch and sucrose metabolism
Organism: Mesorhizobium australicum (strain LMG 24608 / HAMBI 3006 / WSM2073)
20 reactions and 23 genes.
The model assigns no subsystems; reactions are grouped by the KEGG pathway of their KEGG reaction, so a group may be only a fragment of its pathway. Arrows are two-way because the pipeline did not curate directions.

reaction | equation | compartment | EC | gene rule | PMID
MNXR35757_i: alpha-D-Glucose 6-phosphate ketol-isomerase | beta-D-fructofuranose 6-phosphate(2-) ⇌ alpha-D-glucose 6-phosphate(2-) | intracellular | 5.3.1.9 | pgi | -
MNXR34277_i: alpha-D-Glucose 1-phosphate 1,6-phosphomutase | alpha-D-glucose 6-phosphate(2-) ⇌ alpha-D-glucose 1-phosphate(2-) | intracellular | 5.4.2.10, 5.4.2.2, 5.4.2.5, 5.4.2.6, 5.4.2.8 | MESAU_RS24310 or MESAU_RS24380 | -
MNXR37123_i: UTP:alpha-D-glucose-1-phosphate uridylyltransferase | H(+) + diphosphate(3-) + UDP-D-glucose(2-) ⇌ H(+) + UTP (3-) + alpha-D-glucose 1-phosphate(2-) | intracellular | 2.7.7.9 | MESAU_RS01135 or galU | -
MNXR39729_i: UDP-glucose glucophosphohydrolase | H2O + UDP-D-glucose(2-) ⇌ 2 H(+) + UMP(2-) + alpha-D-glucose 1-phosphate(2-) | intracellular | 3.6.1.45, 3.6.1.8, 3.6.1.9 | mazG | -
MNXR33815_i: ATP:alpha-D-glucose-1-phosphate adenylyltransferase | H(+) + ATP + alpha-D-glucose 1-phosphate(2-) ⇌ diphosphate(3-) + ADP-D-glucose | intracellular | 2.7.7.27 | glgC | -
MNXR59368_i: ADP-glucose:1,4-alpha-D-glucan 4-alpha-D-glucosyltransferase | linear maltodextrin + ADP ⇌ ADP-D-glucose + linear maltodextrin | intracellular | 2.4.1.21 | glgA | -
MNXR59322_i: 1,4-alpha-D-Glucan:1,4-alpha-D-glucan 6-alpha-D-(1,4-alpha-D-glucano)-transferase | linear maltodextrin ⇌ starch | intracellular | 2.4.1.18 | glgB | -
MNXR59323_i: 1,4-alpha-D-Glucan:orthophosphate alpha-D-glucosyltransferase | linear maltodextrin + alpha-D-glucose 1-phosphate(2-) ⇌ starch + phosphate | intracellular | 2.4.1.1 | MESAU_RS24400 | -
MNXR61295_i: R09995 | alpha,alpha-trehalose ⇌ starch | intracellular | - | glgX | -
MNXR59801_i: 1,4-alpha-D-Glucan:1,4-alpha-D-glucan 4-alpha-D-glycosyltransferase | maltose ⇌ D-glucopyranose + linear maltodextrin | intracellular | 2.4.1.25 | bglA or bglA | -
MNXR14890_i: ATP:alpha-D-glucose 6-phosphotransferase | H(+) + alpha-D-glucose 6-phosphate(2-) + ADP ⇌ ATP + alpha-D-glucose | intracellular | 2.7.1.1, 2.7.1.2 | MESAU_RS03705 or MESAU_RS08370 or MESAU_RS25900 or MESAU_RS05545 | -
MNXR11052_i: sucrose alpha-glucohydrolase | sucrose + H2O ⇌ beta-D-fructofuranose + alpha-D-glucose | intracellular | 3.2.1.20, 3.2.1.21, 3.2.1.22, 3.2.1.26, 3.2.1.48 | bglA or bglA | -
MNXR14508_i: maltose glucohydrolase | maltose + H2O ⇌ 2 alpha-D-glucose | intracellular | 3.2.1.20 | bglA or bglA | -
MNXR14892_i: alpha-D-Glucose 6-phosphate phosphohydrolase | H2O + alpha-D-glucose 6-phosphate(2-) ⇌ phosphate + alpha-D-glucose | intracellular | 3.1.3.9 | MESAU_RS03705 or MESAU_RS05545 or MESAU_RS08370 or MESAU_RS25900 | -
MNXR35952_i: ATP:D-fructose 6-phosphotransferase | H(+) + ADP + beta-D-fructofuranose 6-phosphate(2-) ⇌ beta-D-fructofuranose + ATP | intracellular | 2.7.1.1, 2.7.1.4 | MESAU_RS24430 | -
MNXR59394_i: UDPglucose:D-glucose-6-phosphate 1-alpha-D-glucosyltransferase | H(+) + UDP + alpha,alpha-trehalose 6-phosphate(2-) ⇌ alpha-D-glucose 6-phosphate(2-) + UDP-D-glucose(2-) | intracellular | 2.4.1.15 | MESAU_RS19410 | -
MNXR24865_i: UDP-glucose:NAD+ 6-oxidoreductase | H2O + UDP-D-glucose(2-) + 2 NAD(+) ⇌ 3 H(+) + 2 NADH(2-) + UDP-alpha-D-glucuronate(3-) | intracellular | 1.1.1.22 | MESAU_RS01185 | -
MNXR5459_i: UDP-glucuronate 4-epimerase | UDP-alpha-D-galacturonate ⇌ UDP-alpha-D-glucuronate(3-) | intracellular | 5.1.3.6 | MESAU_RS12400 or MESAU_RS24655 | -
MNXR5121_i: Trehalose-6-phosphate phosphohydrolase | H2O + alpha,alpha-trehalose 6-phosphate(2-) ⇌ alpha,alpha-trehalose + phosphate | intracellular | 3.1.3.12 | otsB | -
MNXR14817_i: D-xylose xylohydrolase | H2O + 1,4-beta-D-Xylan ⇌ D-xylose + 1,4-beta-D-Xylan | intracellular | 3.2.1.37 | MESAU_RS01270 | -

Genes: pgi, MESAU_RS24310, MESAU_RS24380, MESAU_RS03705, MESAU_RS08370, MESAU_RS25900, MESAU_RS05545, MESAU_RS01135, galU, MESAU_RS01185, MESAU_RS24430, mazG, MESAU_RS01270, bglA, MESAU_RS12400, MESAU_RS24655, MESAU_RS19410, glgC, glgB, otsB, MESAU_RS24400, glgA, glgX